A KEGG organism pathway
Organism: Mycobacterium pseudoshottsii (Prokaryotes > Bacteria > Actinomycetota > Mycobacterium) (part 6 of 9)
Projected from a reference pathway through KEGG orthologs, so not all of it need apply to this organism.

Further reactions
* 3-Oxo-OPC8-CoA <=> OPC6-CoA. OPC6-CoA + Acetyl-CoA <=> CoA + 3-Oxo-OPC8-CoA (R07891, EC 2.3.1.16). Catalysed by acetyl-CoA acyltransferase: MPSD_44550, MPSD_49070.
* OPC6-CoA <=> trans-2-Enoyl-OPC6-CoA. OPC6-CoA + FAD <=> trans-2-Enoyl-OPC6-CoA + FADH2 (R07892, EC 1.3.3.6). Catalysed by acyl-CoA oxidase: MPSD_36950.
* 3-Oxo-OPC6-CoA <=> OPC4-CoA. OPC4-CoA + Acetyl-CoA <=> CoA + 3-Oxo-OPC6-CoA (R07895, EC 2.3.1.16). Catalysed by acetyl-CoA acyltransferase: MPSD_44550, MPSD_49070.
* OPC4-CoA <=> trans-2-Enoyl-OPC4-CoA. OPC4-CoA + FAD <=> trans-2-Enoyl-OPC4-CoA + FADH2 (R07896, EC 1.3.3.6). Catalysed by acyl-CoA oxidase: MPSD_36950.
* 3-Oxo-OPC4-CoA <=> (+)-7-Isojasmonic acid CoA. (+)-7-Isojasmonic acid CoA + Acetyl-CoA <=> CoA + 3-Oxo-OPC4-CoA (R07899, EC 2.3.1.16). Catalysed by acetyl-CoA acyltransferase: MPSD_44550, MPSD_49070.
* (2S)-Ethylmalonyl-CoA <=> (2R)-Ethylmalonyl-CoA (R09979, EC 5.1.99.1). Catalysed by methylmalonyl-CoA/ethylmalonyl-CoA epimerase: MPSD_18010.
* 2-Oxoglutarate <=> L-Glutamate. L-Glutamate + NADP+ + H2O <=> 2-Oxoglutarate + Ammonia + NADPH + H+ (R00248, EC 1.4.1.13). Catalysed by glutamate synthase (NADPH) large chain: gltB (MPSD_55410); glutamate synthase (NADPH) small chain: gltD (MPSD_55400).
* D-Erythrose 4-phosphate + Glycerone phosphate <=> Sedoheptulose 1,7-bisphosphate. Sedoheptulose 1,7-bisphosphate <=> Glycerone phosphate + D-Erythrose 4-phosphate (R01829, EC 4.1.2.13). Catalysed by fructose-bisphosphate aldolase, class II: fba.
* S-Adenosylmethioninamine <=> 5'-Methylthioadenosine. S-Adenosylmethioninamine + Putrescine <=> 5'-Methylthioadenosine + Spermidine (R01920, EC 2.5.1.16). Catalysed by spermidine synthase: speE (MPSD_21450).
* 5'-Methylthioadenosine <=> 5-Methylthio-D-ribose. 5'-Methylthioadenosine + H2O <=> Adenine + 5-Methylthio-D-ribose (R01401, EC 3.2.2.9). Catalysed by adenosylhomocysteine nucleosidase: mtnN (MPSD_53470).
* 5'-Methylthioadenosine <=> S-Methyl-5-thio-D-ribose 1-phosphate. 5'-Methylthioadenosine + Orthophosphate <=> Adenine + S-Methyl-5-thio-D-ribose 1-phosphate (R01402, EC 2.4.2.28). Catalysed by 5'-methylthioadenosine phosphorylase: mtnP (MPSD_10120); purine-nucleoside/S-methyl-5'-thioadenosine phosphorylase / adenosine deaminase: MPSD_32670.
* Cobalt-sirohydrochlorin <=> Cobalt-factor III. Cobalt-sirohydrochlorin + S-Adenosyl-L-methionine <=> Cobalt-factor III + S-Adenosyl-L-homocysteine (R05808, EC 2.1.1.151). Catalysed by precorrin-2 C20-methyltransferase / precorrin-3B C17-methyltransferase: cobIJ.
* Cobalt-precorrin 4 <=> Cobalt-precorrin 5A. Cobalt-precorrin 4 + S-Adenosyl-L-methionine <=> Cobalt-precorrin 5A + S-Adenosyl-L-homocysteine (R05810, EC 2.1.1.271). Catalysed by precorrin-4/cobalt-precorrin-4 C11-methyltransferase: cobM.
* Cobalt-precorrin 6 <=> Cobalt-dihydro-precorrin 6. Cobalt-precorrin 6 + NADH + H+ <=> Cobalt-dihydro-precorrin 6 + NAD+ (R05812, EC 1.3.1.106). Catalysed by precorrin-6A/cobalt-precorrin-6A reductase: cobK.
* Cobalt-dihydro-precorrin 6 <=> Cobalt-precorrin 7. Cobalt-dihydro-precorrin 6 + S-Adenosyl-L-methionine <=> Cobalt-precorrin 7 + S-Adenosyl-L-homocysteine + CO2 (R07774, EC 2.1.1.196). Catalysed by precorrin-6B C5,15-methyltransferase / cobalt-precorrin-6B C5,C15-methyltransferase: cobL.
* Cobalt-precorrin 7 <=> Cobalt-precorrin 8. Cobalt-precorrin 7 + S-Adenosyl-L-methionine <=> Cobalt-precorrin 8 + S-Adenosyl-L-homocysteine (R07775, EC 2.1.1.289). Catalysed by precorrin-6B C5,15-methyltransferase / cobalt-precorrin-6B C5,C15-methyltransferase: cobL.
* Cobalt-precorrin 8 <=> Cobyrinate (R05814, EC 5.4.99.60). Catalysed by precorrin-8X/cobalt-precorrin-8 methylmutase: cobH.
* Cobyrinate <=> Cob(II)yrinate a,c diamide. Cobyrinate + 2 L-Glutamine + 2 ATP + 2 H2O <=> Cob(II)yrinate a,c diamide + 2 L-Glutamate + 2 ADP + 2 Orthophosphate (R05815, EC 6.3.5.11). Catalysed by cobyrinic acid a,c-diamide synthase: cobB_1.
* 2,3-Dimethyl-5-phytylquinol <=> gamma-Tocopherol (R07502, EC 5.5.1.24). Catalysed by tocopherol cyclase: MPSD_35110.
* 2-Methyl-6-phytylquinol <=> delta-Tocopherol (R07503, EC 5.5.1.24). Catalysed by tocopherol cyclase: MPSD_35110.
* 6-Geranylgeranyl-2,3-dimethylbenzene-1,4-diol <=> gamma-Tocotrienol. gamma-Tocotrienol <=> 6-Geranylgeranyl-2,3-dimethylbenzene-1,4-diol (R10624, EC 5.5.1.24). Catalysed by tocopherol cyclase: MPSD_35110.
* 6-Geranylgeranyl-2-methylbenzene-1,4-diol <=> delta-Tocotrienol. delta-Tocotrienol <=> 6-Geranylgeranyl-2-methylbenzene-1,4-diol (R10623, EC 5.5.1.24). Catalysed by tocopherol cyclase: MPSD_35110.
* Dolichyl phosphate D-mannose + [Protein]-L-serine <=> (Man)1 (Ser/Thr)1. Dolichyl phosphate D-mannose + [Protein]-L-serine <=> Dolichyl phosphate + G13027 (R07620, EC 2.4.1.109). Catalysed by dolichyl-phosphate-mannose-protein mannosyltransferase: pmt (MPSD_46390).
* 5-Aminopentanoate <=> 5-Oxopentanoate. 5-Aminopentanoate + 2-Oxoglutarate <=> 5-Oxopentanoate + L-Glutamate (R02274, EC 2.6.1.48). Catalysed by 4-aminobutyrate aminotransferase / (S)-3-amino-2-methylpropionate transaminase / 5-aminovalerate transaminase: gabT.
* 5-Oxopentanoate <=> Glutarate. 5-Oxopentanoate + NAD+ + H2O <=> Glutarate + NADH + H+ (R02401, EC 1.2.1.20). Catalysed by succinate-semialdehyde dehydrogenase / glutarate-semialdehyde dehydrogenase: gabD1, gabD2.
* Glutaryl-CoA <=> Crotonoyl-CoA. Glutaryl-CoA + Electron-transferring flavoprotein <=> Crotonoyl-CoA + Reduced electron-transferring flavoprotein + CO2 (R02488, EC 1.3.8.6). Catalysed by glutaryl-CoA dehydrogenase: fadE7 (MPSD_08130).
* L-2-Aminoadipate 6-semialdehyde <=> L-2-Aminoadipate (R13037). Catalysed by L-aminoadipate-semialdehyde dehydrogenase: pcd (MPSD_14170).
* D-Glycerate <=> 2-Phospho-D-glycerate. D-Glycerate + ATP <=> 2-Phospho-D-glycerate + ADP (R08572, EC 2.7.1.165). Catalysed by glycerate 2-kinase: MPSD_33310.
* Glycolate + Oxygen <=> Glyoxylate + Hydrogen peroxide (R00475, EC 1.1.3.15). Catalysed by glycolate dehydrogenase FAD-linked subunit: MPSD_34890.
* Guanosine <=> alpha-D-Ribose 1-phosphate. Guanosine + Orthophosphate <=> Guanine + alpha-D-Ribose 1-phosphate (R02147, EC 2.4.2.1). Catalysed by purine-nucleoside phosphorylase: punA; purine-nucleoside/S-methyl-5'-thioadenosine phosphorylase / adenosine deaminase: MPSD_32670.
* D-Ribulose 1-phosphate <=> Glycerone phosphate. D-Ribulose 1-phosphate <=> Glycerone phosphate + Glycolaldehyde (R12696, EC 4.1.2.17). Catalysed by L-fuculose-phosphate aldolase: fucA (MPSD_12060), MPSD_21770.
* 2-Methoxy-6-all-trans-polyprenyl-1,4-benzoquinol <=> 5-Methoxy-2-methyl-3-(all-trans-polyprenyl)benzene-1,4-diol. S-Adenosyl-L-methionine + 2-Methoxy-6-all-trans-polyprenyl-1,4-benzoquinol <=> S-Adenosyl-L-homocysteine + 5-Methoxy-2-methyl-3-(all-trans-polyprenyl)benzene-1,4-diol (R09737, EC 2.1.1.201). Catalysed by demethylmenaquinone methyltransferase / 2-methoxy-6-polyprenyl-1,4-benzoquinol methylase: menG.
* Xylitol <=> D-Xylulose. Xylitol + NAD+ <=> D-Xylulose + NADH + H+ (R01896, EC 1.1.1.14). Catalysed by L-iditol 2-dehydrogenase: MPSD_05000.
* D-Xylulose <=> D-Xylulose 5-phosphate. ATP + D-Xylulose <=> ADP + D-Xylulose 5-phosphate (R01639, EC 2.7.1.17). Catalysed by xylulokinase: xylB_1 (MPSD_06880), xylB_2 (MPSD_12080).
* 2-(1,2-Epoxy-1,2-dihydrophenyl)acetyl-CoA <=> 2-Oxepin-2(3H)-ylideneacetyl-CoA (R09837, EC 5.3.3.18). Catalysed by 2-(1,2-epoxy-1,2-dihydrophenyl)acetyl-CoA isomerase: MPSD_39790.
* 3-Oxo-5,6-dehydrosuberyl-CoA <=> 5-Carboxy-2-pentenoyl-CoA. 3-Oxo-5,6-dehydrosuberyl-CoA + CoA <=> 5-Carboxy-2-pentenoyl-CoA + Acetyl-CoA (R09839, EC 2.3.1.223). Catalysed by 2-(1,2-epoxy-1,2-dihydrophenyl)acetyl-CoA isomerase: MPSD_39790.
* 5-Carboxy-2-pentenoyl-CoA <=> (3S)-3-Hydroxyadipyl-CoA. 5-Carboxy-2-pentenoyl-CoA + H2O <=> (3S)-3-Hydroxyadipyl-CoA (R06942, EC 4.2.1.17). Catalysed by enoyl-CoA hydratase: echA12, echA17, echA8; 3-hydroxyacyl-CoA dehydrogenase / enoyl-CoA hydratase / 3-hydroxybutyryl-CoA epimerase: fadB.
* (3S)-3-Hydroxyadipyl-CoA <=> 3-Oxoadipyl-CoA. (3S)-3-Hydroxyadipyl-CoA + NAD+ <=> 3-Oxoadipyl-CoA + NADH + H+ (R06941, EC 1.1.1.157, 1.1.1.35). Catalysed by 3-hydroxybutyryl-CoA dehydrogenase: fadB2 (MPSD_09170); 3-hydroxyacyl-CoA dehydrogenase / enoyl-CoA hydratase / 3-hydroxybutyryl-CoA epimerase: fadB.
* 3-Oxoadipyl-CoA <=> Succinyl-CoA. Succinyl-CoA + Acetyl-CoA <=> CoA + 3-Oxoadipyl-CoA (R00829, EC 2.3.1.16). Catalysed by acetyl-CoA acyltransferase: MPSD_44550, MPSD_49070.
* Pyruvate <=> L-Alanine. L-Alanine + 2-Oxoglutarate <=> Pyruvate + L-Glutamate (R00258, EC 2.6.1.2). Catalysed by alanine-synthesizing transaminase: aspC (MPSD_07180).
* (6Z,9Z,12Z,15Z,18Z,21Z)-Tetracosahexaenoyl-CoA => (2E,6Z,9Z,12Z,15Z,18Z,21Z)-Tetracosaheptaenoyl-CoA. (6Z,9Z,12Z,15Z,18Z,21Z)-Tetracosahexaenoyl-CoA + Oxygen <=> (2E,6Z,9Z,12Z,15Z,18Z,21Z)-Tetracosaheptaenoyl-CoA + Hydrogen peroxide (R07934, EC 1.3.3.6). Catalysed by acyl-CoA oxidase: MPSD_36950.
* (6Z,9Z,12Z,15Z,18Z)-Tetracosapentaenoyl-CoA => (2E,6Z,9Z,12Z,15Z,18Z)-Tetracosahexaenoyl-CoA. (6Z,9Z,12Z,15Z,18Z)-Tetracosapentaenoyl-CoA + Oxygen <=> (2E,6Z,9Z,12Z,15Z,18Z)-Tetracosahexaenoyl-CoA + Hydrogen peroxide (R07950, EC 1.3.3.6). Catalysed by acyl-CoA oxidase: MPSD_36950.
* Indoleglycerol phosphate <=> Indole. Indoleglycerol phosphate <=> Indole + D-Glyceraldehyde 3-phosphate (R02340, EC 4.2.1.20). Catalysed by tryptophan synthase alpha chain: trpA; tryptophan synthase beta chain: trpB.
* Acetate <=> Acetyl-CoA. ATP + Acetate + CoA <=> AMP + Diphosphate + Acetyl-CoA (R00235, EC 6.2.1.1). Catalysed by acetyl-CoA synthetase: acsA (MPSD_03170), MPSD_35640.
* 2-Oxo-3-hydroxy-4-phosphobutanoate <=> O-Phospho-4-hydroxy-L-threonine. O-Phospho-4-hydroxy-L-threonine + 2-Oxoglutarate <=> 2-Oxo-3-hydroxy-4-phosphobutanoate + L-Glutamate (R05085, EC 2.6.1.52). Catalysed by phosphoserine aminotransferase: serC.
* Pyridoxine phosphate <=> Pyridoxal phosphate. Pyridoxine phosphate + Oxygen <=> Hydrogen peroxide + Pyridoxal phosphate (R00278, EC 1.4.3.5). Catalysed by pyridoxamine 5'-phosphate oxidase: pdxH (MPSD_48010).
* L-4-Hydroxyphenylglycine + L-Arginine + L-Serine <=> Nocardicin G. 5 ATP + 3 L-4-Hydroxyphenylglycine + L-Arginine + L-Serine + H2O <=> 5 AMP + 5 Diphosphate + Nocardicin G + L-4-Hydroxyphenylglycyl-L-arginine (R10880). Catalysed by MbtH protein: MPSD_37620.
* Thiamin monophosphate <=> Thiamine. Thiamin monophosphate + H2O <=> Thiamine + Orthophosphate (R02135, EC 3.1.3.100). Catalysed by ribosome biogenesis GTPase / thiamine phosphate phosphatase: MPSD_15000.
* 17alpha-Hydroxyprogesterone <=> 5alpha-Pregnan-17alpha-ol-3,20-dione. 5alpha-Pregnan-17alpha-ol-3,20-dione + NADP+ <=> 17alpha-Hydroxyprogesterone + NADPH + H+ (R13215, EC 1.3.1.22). Catalysed by 3-oxo-5-alpha-steroid 4-dehydrogenase 1: MPSD_26040.
* 2-trans,6-trans-Farnesal <=> Farnesoic acid. 2-trans,6-trans-Farnesal + NAD+ + H2O <=> Farnesoic acid + NADH + H+ (R08146, EC 1.2.1.3). Catalysed by aldehyde dehydrogenase (NAD+): MPSD_29680.
* Maleic acid <=> Fumarate (R01087, EC 5.2.1.1). Catalysed by maleate isomerase: maiA (MPSD_34770).
* L-Threonine <=> 2-Oxobutanoate. L-Threonine <=> 2-Oxobutanoate + Ammonia (R00996, EC 4.3.1.19). Catalysed by threonine dehydratase: ilvA.
* S-Adenosyl-L-homocysteine <=> S-Ribosyl-L-homocysteine. S-Adenosyl-L-homocysteine + H2O <=> S-Ribosyl-L-homocysteine + Adenine (R00194, EC 3.2.2.9). Catalysed by adenosylhomocysteine nucleosidase: mtnN.
* (2R)-3-Sulfolactate <=> 3-Sulfopyruvate. (2R)-3-Sulfolactate + NAD+ <=> 3-Sulfopyruvate + NADH + H+ (R07136, EC 1.1.1.37). Catalysed by malate dehydrogenase: mdh.
* L-Aspartate 4-semialdehyde <=> L-2,4-Diaminobutanoate. L-Glutamate + L-Aspartate 4-semialdehyde <=> 2-Oxoglutarate + L-2,4-Diaminobutanoate (R06977, EC 2.6.1.76). Catalysed by diaminobutyrate-2-oxoglutarate transaminase: MPSD_01650.
* Sedoheptulose 7-phosphate <=> D-glycero-beta-D-manno-Heptose 7-phosphate (R05645, EC 5.3.1.28). Catalysed by D-sedoheptulose 7-phosphate isomerase: gmhA (MPSD_18690).
* Homogentisate <=> 4-Maleylacetoacetate. Homogentisate + Oxygen <=> 4-Maleylacetoacetate (R02519, EC 1.13.11.5). Catalysed by homogentisate 1,2-dioxygenase: hmgA (MPSD_43610).
* Propanoyl-CoA <=> Propenoyl-CoA. Propanoyl-CoA + Oxygen <=> Propenoyl-CoA + Hydrogen peroxide (R12356, EC 1.3.3.6). Catalysed by acyl-CoA oxidase: MPSD_36950.
* 3-Oxopropanoate <=> Acetyl-CoA. 3-Oxopropanoate + CoA + NAD+ <=> Acetyl-CoA + CO2 + NADH + H+ (R00705, EC 1.2.1.18, 1.2.1.27). Catalysed by malonate-semialdehyde dehydrogenase (acetylating) / methylmalonate-semialdehyde dehydrogenase: mmsA (MPSD_12210).
* 3-Oxopropanoate <=> Acetyl-CoA. 3-Oxopropanoate + CoA + NADP+ <=> Acetyl-CoA + CO2 + NADPH + H+ (R00706, EC 1.2.1.18). Catalysed by malonate-semialdehyde dehydrogenase (acetylating) / methylmalonate-semialdehyde dehydrogenase: mmsA.
* O-Phospho-L-homoserine <=> L-Threonine. O-Phospho-L-homoserine + H2O <=> L-Threonine + Orthophosphate (R01466, EC 4.2.3.1). Catalysed by threonine synthase: thrC (MPSD_17740).
* N-Acylsphingosine <=> Sphingosine. N-Acylsphingosine + H2O <=> Fatty acid + Sphingosine (R01494, EC 3.5.1.23). Catalysed by neutral ceramidase: MPSD_11340.
* 2-Hydroxycyclohexane-1-carbonyl-CoA <=> 2-Oxocyclohexane-1-carbonyl-CoA. 2-Hydroxycyclohexane-1-carbonyl-CoA + NAD+ <=> 2-Oxocyclohexane-1-carbonyl-CoA + NADH + H+ (R05582, EC 1.1.1.-). Catalysed by 2-hydroxycyclohexanecarboxyl-CoA dehydrogenase: MPSD_48790.
* Acetyl-CoA <=> Acetyl-[acyl-carrier protein]. Acetyl-CoA + Acyl-carrier protein <=> CoA + Acetyl-[acyl-carrier protein] (R01624, EC 2.3.1.-). Catalysed by fatty acid synthase, bacteria type: fas.
* 3-Aminopropanal <=> beta-Alanine. 3-Aminopropanal + NAD+ + H2O <=> beta-Alanine + NADH + H+ (R00904, EC 1.2.1.3). Catalysed by aldehyde dehydrogenase (NAD+): MPSD_29680.
* 8-Amino-7-(carboxyamino)nonanoate <=> Dethiobiotin. 8-Amino-7-(carboxyamino)nonanoate + ATP <=> Dethiobiotin + ADP + Orthophosphate (R12934, EC 6.3.3.3). Catalysed by dethiobiotin synthetase: bioD.
* Testosterone <=> Dihydrotestosterone. Dihydrotestosterone + NADP+ <=> Testosterone + NADPH + H+ (R02497, EC 1.3.1.22). Catalysed by 3-oxo-5-alpha-steroid 4-dehydrogenase 1: MPSD_26040.
* 1D-myo-Inositol 3-phosphate <=> myo-Inositol. 1D-myo-Inositol 3-phosphate + H2O <=> myo-Inositol + Orthophosphate (R01187, EC 3.1.3.25). Catalysed by myo-inositol-1(or 4)-monophosphatase: suhB (MPSD_20350), impA (MPSD_24370).
* 2-Oxo-2,3-dihydrofuran-5-acetate <=> 3-Oxoadipate. 2-Oxo-2,3-dihydrofuran-5-acetate + H2O <=> 3-Oxoadipate (R02991, EC 3.1.1.24). Catalysed by 3-oxoadipate enol-lactonase: MPSD_00750.
* sn-Glycerol 3-phosphate <=> 1-Acyl-sn-glycerol 3-phosphate. sn-Glycerol 3-phosphate + Acyl-CoA <=> 1-Acyl-sn-glycerol 3-phosphate + CoA (R00851, EC 2.3.1.15). Catalysed by glycerol-3-phosphate O-acyltransferase: plsB1 (MPSD_24060), plsB (MPSD_38940).
* 1-Acyl-sn-glycerol 3-phosphate <=> Phosphatidate. Phosphatidate + CoA <=> 1-Acyl-sn-glycerol 3-phosphate + Acyl-CoA (R02241, EC 2.3.1.51). Catalysed by 1-acyl-sn-glycerol-3-phosphate acyltransferase: MPSD_33050.
* 1,2-Diacyl-sn-glycerol <=> Triacylglycerol. Triacylglycerol + CoA <=> 1,2-Diacyl-sn-glycerol + Acyl-CoA (R02251, EC 2.3.1.20). Catalysed by wax synthase / diacylglycerol O-acyltransferase: MPSD_01980, tgs3 (MPSD_14920), tgs4_1 (MPSD_26580), MPSD_34060; diacylglycerol O-acyltransferase / trehalose O-mycolyltransferase / mycolyltransferase Ag85: fbpC, fbpB, MPSD_47100, fbpA.
* 2,5-Dioxopentanoate <=> 2-Oxoglutarate. 2,5-Dioxopentanoate + NADP+ + H2O <=> 2-Oxoglutarate + NADPH + H+ (R00264, EC 1.2.1.3). Catalysed by aldehyde dehydrogenase (NAD+): MPSD_29680.
* Sedoheptulose 7-phosphate <=> D-glycero-alpha-D-manno-Heptose 7-phosphate (R09769, EC 5.3.1.28). Catalysed by D-sedoheptulose 7-phosphate isomerase: gmhA.
* dTDP-4-oxo-6-deoxy-D-glucose <=> dTDP-4-amino-4,6-dideoxy-D-galactose. dTDP-4-amino-4,6-dideoxy-D-galactose + 2-Oxoglutarate <=> dTDP-4-oxo-6-deoxy-D-glucose + L-Glutamate (R04438, EC 2.6.1.59). Catalysed by dTDP-4-amino-4,6-dideoxygalactose transaminase: MPSD_23540, MPSD_23560.
* L-Arogenate <=> L-Phenylalanine. L-Arogenate <=> L-Phenylalanine + H2O + CO2 (R00691, EC 4.2.1.51). Catalysed by prephenate dehydratase: pheA.
* L-Glutamate 5-semialdehyde <=> L-Glutamate. L-Glutamate 5-semialdehyde + NADP+ + H2O <=> L-Glutamate + NADPH + H+ (R13148, EC 1.2.1.88). Catalysed by 1-pyrroline-5-carboxylate dehydrogenase: rocA (MPSD_43890).
* Nitrite <=> Ammonia. Ammonia + 3 NAD+ + 2 H2O <=> Nitrite + 3 NADH + 3 H+ (R00787, EC 1.7.1.15). Catalysed by nitrite reductase (NADH) large subunit: nirB (MPSD_06310); nitrite reductase (NADH) small subunit: nirD (MPSD_06330).
* Methane <=> Methanol. Methane + Oxygen + NADH + H+ <=> Methanol + NAD+ + H2O (R01142, EC 1.14.13.25). Catalysed by methane monooxygenase regulatory protein B: MPSD_01240.
* UDP-N-acetyl-D-mannosamine <=> UDP-N-acetyl-D-mannosaminouronate. UDP-N-acetyl-D-mannosamine + 2 NAD+ + H2O <=> UDP-N-acetyl-D-mannosaminouronate + 2 NADH + 2 H+ (R03317, EC 1.1.1.336). Catalysed by UDP-N-acetyl-D-mannosaminuronic acid dehydrogenase: MPSD_23440.
* UDP-alpha-D-galactose <=> UDP-alpha-D-galactofuranose (R00505, EC 5.4.99.9). Catalysed by UDP-galactopyranose mutase: glf (MPSD_55000).
* Hexadecanoic acid <=> Palmitoyl-CoA. ATP + Hexadecanoic acid + CoA <=> AMP + Palmitoyl-CoA + Diphosphate (R01280, EC 6.2.1.3). Catalysed by long-chain-fatty-acid---CoA ligase: MPSD_39820, fadD (MPSD_42400); long-chain-fatty-acid---CoA ligase: fadD13 (MPSD_26570).
* Ubiquinone + NADH + H+ => Ubiquinol + NAD+. Ubiquinone + NADH + H+ + 4 H+ <=> Ubiquinol + NAD+ + 4 H+ (R11945, EC 7.1.1.2). Catalysed by NADH-quinone oxidoreductase subunit A: nuoA (MPSD_16090); NADH-quinone oxidoreductase subunit B: nuoB (MPSD_16080); NADH-quinone oxidoreductase subunit C: nuoC (MPSD_16070); NADH-quinone oxidoreductase subunit D: nuoD (MPSD_16060); NADH-quinone oxidoreductase subunit E: nuoE (MPSD_16050); NADH-quinone oxidoreductase subunit F: nuoF (MPSD_16040); NADH-quinone oxidoreductase subunit G: nuoG (MPSD_16030); NADH-quinone oxidoreductase subunit H: nuoH (MPSD_16020); NADH-quinone oxidoreductase subunit I: nuoI (MPSD_16010); NADH-quinone oxidoreductase subunit J: nuoJ (MPSD_16000); NADH-quinone oxidoreductase subunit K: nuoK (MPSD_15990); NADH-quinone oxidoreductase subunit L: nuoL (MPSD_15980); NADH-quinone oxidoreductase subunit M: nuoM (MPSD_15970); NADH-quinone oxidoreductase subunit N: nuoN (MPSD_15960).
* D-Ribose 5-phosphate <=> 5-Phospho-alpha-D-ribose 1-diphosphate. ATP + D-Ribose 5-phosphate <=> AMP + 5-Phospho-alpha-D-ribose 1-diphosphate (R01049, EC 2.7.6.1). Catalysed by ribose-phosphate pyrophosphokinase: prs (MPSD_46150).
* D-Ribose 5-phosphate + D-Glyceraldehyde 3-phosphate + L-Glutamine <=> Pyridoxal phosphate. D-Ribose 5-phosphate + D-Glyceraldehyde 3-phosphate + L-Glutamine <=> Pyridoxal phosphate + L-Glutamate + 3 H2O + Orthophosphate (R10089, EC 4.3.3.6). Catalysed by pyridoxal 5'-phosphate synthase pdxS subunit: pdxS (MPSD_21300); pyridoxal 5'-phosphate synthase pdxT subunit: pdxT (MPSD_21320).
* 2-Oxoadipate <=> Glutaryl-CoA. 2-Oxoadipate + CoA + NAD+ <=> Glutaryl-CoA + CO2 + NADH + H+ (R01933, EC 1.2.1.-). Catalysed by dihydrolipoyl dehydrogenase: lpdC.
* Malonyl-[acyl-carrier protein] + Hexadecanoyl-[acp] <=> 3-Oxostearoyl-[acp]. Hexadecanoyl-[acp] + Malonyl-[acyl-carrier protein] <=> 3-Oxostearoyl-[acp] + Acyl-carrier protein + CO2 (R07762, EC 2.3.1.-). Catalysed by fatty acid synthase, bacteria type: fas.
* 3-Oxostearoyl-[acp] <=> (3R)-3-Hydroxyoctadecanoyl-[acyl-carrier protein]. 3-Oxostearoyl-[acp] + NADPH + H+ <=> (3R)-3-Hydroxyoctadecanoyl-[acyl-carrier protein] + NADP+ (R07763, EC 2.3.1.-). Catalysed by fatty acid synthase, bacteria type: fas.
* (3R)-3-Hydroxyoctadecanoyl-[acyl-carrier protein] <=> (2E)-Octadecenoyl-[acp]. (3R)-3-Hydroxyoctadecanoyl-[acyl-carrier protein] <=> (2E)-Octadecenoyl-[acp] + H2O (R07764, EC 2.3.1.-). Catalysed by fatty acid synthase, bacteria type: fas.
* (2E)-Octadecenoyl-[acp] <=> Octadecanoyl-[acyl-carrier protein]. (2E)-Octadecenoyl-[acp] + NADH + H+ <=> Octadecanoyl-[acyl-carrier protein] + NAD+ (R07765, EC 2.3.1.-). Catalysed by fatty acid synthase, bacteria type: fas.
* Retinol <=> Retinal. Retinol + NAD+ <=> Retinal + NADH + H+ (R02124, EC 1.1.1.1). Catalysed by S-(hydroxymethyl)glutathione dehydrogenase / alcohol dehydrogenase: adhB (MPSD_51260); alcohol dehydrogenase, propanol-preferring: adhA (MPSD_28150), MPSD_51000.
* CoA <=> Acyl-carrier protein. CoA + Apo-[acyl-carrier protein] <=> Adenosine 3',5'-bisphosphate + Acyl-carrier protein (R01625, EC 2.7.8.7). Catalysed by holo-[acyl-carrier protein] synthase: acpS (MPSD_39490); enterobactin synthetase component D / holo-[acyl-carrier protein] synthase: MPSD_19350.
* Acyl-carrier protein <=> Pantetheine 4'-phosphate. Acyl-carrier protein + H2O <=> Pantetheine 4'-phosphate + Apo-[acyl-carrier protein] (R01623, EC 3.1.4.14). Catalysed by [acyl-carrier-protein] phosphodiesterase: MPSD_19340.
* Pantetheine 4'-phosphate <=> Dephospho-CoA. Dephospho-CoA + H2O <=> Pantetheine 4'-phosphate + AMP (R03036, EC 3.6.1.9). Catalysed by nucleoside triphosphate diphosphatase: mazG_1 (MPSD_42870), mazG_2 (MPSD_46110).
* Hexadecanoyl-[acp] <=> Hexadecenoyl-[acyl-carrier protein]. Hexadecanoyl-[acp] + 2 Reduced ferredoxin + Oxygen + 2 H+ <=> Hexadecenoyl-[acyl-carrier protein] + 2 Oxidized ferredoxin + 2 H2O (R08161, EC 1.14.19.2). Catalysed by acyl-[acyl-carrier protein] desaturase: MPSD_37710, desA1 (MPSD_50380); acyl-[acyl-carrier protein] desaturase: desA2 (MPSD_45160).
* Hexadecanoyl-[acp] <=> Palmitoyl-CoA. Hexadecanoyl-[acp] + CoA <=> Palmitoyl-CoA + Acyl-carrier protein (R10700, EC 2.3.1.-). Catalysed by fatty acid synthase, bacteria type: fas.
* Acetoacetyl-CoA <=> Acetoacetate. Succinyl-CoA + Acetoacetate <=> Succinate + Acetoacetyl-CoA (R00410, EC 2.8.3.5). Catalysed by 3-oxoacid CoA-transferase subunit A: scoA (MPSD_39140); 3-oxoacid CoA-transferase subunit B: scoB (MPSD_39130).
* Acetoacetyl-CoA <=> (S)-3-Hydroxybutanoyl-CoA. (S)-3-Hydroxybutanoyl-CoA + NADP+ <=> Acetoacetyl-CoA + NADPH + H+ (R01976, EC 1.1.1.157). Catalysed by 3-hydroxybutyryl-CoA dehydrogenase: fadB2.
* (S)-3-Hydroxybutanoyl-CoA <=> (R)-3-Hydroxybutanoyl-CoA (R03276, EC 5.1.2.3). Catalysed by 3-hydroxyacyl-CoA dehydrogenase / enoyl-CoA hydratase / 3-hydroxybutyryl-CoA epimerase: fadB.
* 3-Oxopropanoate <=> beta-Alanine. beta-Alanine + 2-Oxoglutarate <=> 3-Oxopropanoate + L-Glutamate (R00908, EC 2.6.1.19). Catalysed by 4-aminobutyrate aminotransferase / (S)-3-amino-2-methylpropionate transaminase / 5-aminovalerate transaminase: gabT.
* Propanoyl-CoA <=> Propanoyl phosphate. Propanoyl-CoA + Orthophosphate <=> Propanoyl phosphate + CoA (R00921, EC 2.3.1.8). Catalysed by phosphate acetyltransferase: pta.
* Propanoyl-CoA <=> 2-Methylacetoacetyl-CoA. Propanoyl-CoA + Acetyl-CoA <=> CoA + 2-Methylacetoacetyl-CoA (R00927, EC 2.3.1.16). Catalysed by acetyl-CoA acyltransferase: MPSD_44550, MPSD_49070.
* Propanoyl-CoA <=> Enzyme N6-(S-propyldihydrolipoyl)lysine. Propanoyl-CoA + Enzyme N6-(dihydrolipoyl)lysine <=> CoA + Enzyme N6-(S-propyldihydrolipoyl)lysine (R10998, EC 2.3.1.168). Catalysed by 2-oxoisovalerate dehydrogenase E2 component (dihydrolipoyl transacylase): bkdc.
* L-Glutamate <=> L-Glutamine. L-Glutamine + H2O <=> L-Glutamate + Ammonia (R00256, EC 3.5.1.2, 6.3.5.5). Catalysed by glutaminase: glsA1 (MPSD_43010); carbamoyl-phosphate synthase large subunit: carB; carbamoyl-phosphate synthase small subunit: carA; phosphoribosylformylglycinamidine synthase subunit PurQ / glutaminase: purQ.
* L-Glutamate <=> D-Glutamate (R00260, EC 5.1.1.3). Catalysed by glutamate racemase: murI (MPSD_18150).
* 2-Oxoglutarate <=> L-Glutamate. 2 L-Glutamate + NADP+ <=> L-Glutamine + 2-Oxoglutarate + NADPH + H+ (R00114, EC 1.4.1.13). Catalysed by glutamate synthase (NADPH) large chain: gltB; glutamate synthase (NADPH) small chain: gltD.
* L-Glutamate <=> (S)-1-Pyrroline-5-carboxylate. (S)-1-Pyrroline-5-carboxylate + NAD+ + 2 H2O <=> L-Glutamate + NADH + H+ (R00707, EC 1.2.1.88). Catalysed by 1-pyrroline-5-carboxylate dehydrogenase: rocA.
* 2-Oxoglutarate <=> L-Glutamate. L-Glutamate + NAD+ + H2O <=> 2-Oxoglutarate + Ammonia + NADH + H+ (R00243, EC 1.4.1.2). Catalysed by glutamate dehydrogenase: gdh (MPSD_38880).
* Glycine + 2-Oxoglutarate <=> Glyoxylate + L-Glutamate. Glycine + H2O + Oxygen <=> Glyoxylate + Ammonia + Hydrogen peroxide (R00366, EC 1.4.3.3). Catalysed by D-amino-acid oxidase: aao (MPSD_25250).
* L-erythro-4-Hydroxyglutamate <=> L-1-Pyrroline-3-hydroxy-5-carboxylate. L-1-Pyrroline-3-hydroxy-5-carboxylate + NAD+ + 2 H2O <=> L-erythro-4-Hydroxyglutamate + NADH + H+ (R04444, EC 1.2.1.88). Catalysed by 1-pyrroline-5-carboxylate dehydrogenase: rocA.
* L-erythro-4-Hydroxyglutamate <=> L-1-Pyrroline-3-hydroxy-5-carboxylate. L-1-Pyrroline-3-hydroxy-5-carboxylate + NADP+ + 2 H2O <=> L-erythro-4-Hydroxyglutamate + NADPH + H+ (R04445, EC 1.2.1.88). Catalysed by 1-pyrroline-5-carboxylate dehydrogenase: rocA.
* L-erythro-4-Hydroxyglutamate <=> L-4-Hydroxyglutamate semialdehyde. L-erythro-4-Hydroxyglutamate + NADH + H+ <=> L-4-Hydroxyglutamate semialdehyde + NAD+ + H2O (R05051, EC 1.2.1.88). Catalysed by 1-pyrroline-5-carboxylate dehydrogenase: rocA.
* Glyoxylate <=> Glycolate. Glycolate + Acceptor <=> Glyoxylate + Reduced acceptor (R00476, EC 1.1.99.14). Catalysed by glycolate dehydrogenase FAD-linked subunit: MPSD_34890.
* Glycine <=> L-2-Amino-3-oxobutanoic acid. Acetyl-CoA + Glycine <=> CoA + L-2-Amino-3-oxobutanoic acid (R00371, EC 2.3.1.29). Catalysed by glycine C-acetyltransferase: MPSD_41160.
* Pyruvate <=> (S)-Lactate. (S)-Lactate + 2 Ferricytochrome c <=> Pyruvate + 2 Ferrocytochrome c + 2 H+ (R00196, EC 1.1.2.3). Catalysed by L-lactate dehydrogenase (cytochrome): lldD2 (MPSD_28310).
* (S)-Lactate <=> Acetate. (S)-Lactate + Oxygen <=> Acetate + CO2 + H2O (R00319, EC 1.13.12.4). Catalysed by lactate 2-monooxygenase: MPSD_40160.
* Acetate <=> Acetyl adenylate. ATP + Acetate <=> Diphosphate + Acetyl adenylate (R00316, EC 6.2.1.1). Catalysed by acetyl-CoA synthetase: acsA, MPSD_35640.
* Acetyl adenylate <=> Acetyl-CoA. Acetyl adenylate + CoA <=> AMP + Acetyl-CoA (R00236, EC 6.2.1.1). Catalysed by acetyl-CoA synthetase: acsA, MPSD_35640.
* Acetaldehyde <=> Acetate. Acetaldehyde + NAD+ + H2O <=> Acetate + NADH + H+ (R00710, EC 1.2.1.3). Catalysed by aldehyde dehydrogenase (NAD+): MPSD_29680.
* Acetaldehyde <=> Acetate. Acetaldehyde + NADP+ + H2O <=> Acetate + NADPH + H+ (R00711, EC 1.2.1.-). Catalysed by aldehyde dehydrogenase: MPSD_09040, MPSD_51010.
* Pyruvate <=> L-Cysteine. L-Cysteine + H2O <=> Hydrogen sulfide + Pyruvate + Ammonia (R00782, EC 4.4.1.13). Catalysed by cysteine-S-conjugate beta-lyase: MPSD_35350.
* L-Cystine <=> Thiocysteine. L-Cystine + H2O <=> Pyruvate + Ammonia + Thiocysteine (R02408, EC 4.4.1.13). Catalysed by cysteine-S-conjugate beta-lyase: MPSD_35350.

Name of this pathway: Metabolic pathways - Mycobacterium pseudoshottsii
KEGG pathway mpse01100
